AGORA2 Escherichia coli O104 H4 str Ec11 6006: Steroid metabolism
Organism: Escherichia coli O104 H4 str Ec11 6006
3 reactions and 5 genes.

- 25(S)-trihydroxycoprostanoyl-CoA + NAD+ <-> 3a,7a-Dihydroxy-5b-24-oxocholestanoyl-CoA + H+ + NADH in the cytosol. 3alpha,7alpha,24-trihydroxy-5beta-cholestanoyl-CoA oxidoreductase (NAD), encoded by BAE67_RS02890 or BAE67_RS11635.
- 11-deoxycorticosterone <-> 20-Hydroxy-3-oxopregn-4-en-21-al in the cytosol. 11-Deoxycorticosterone ketol-isomerase, encoded by WP_000724173.1 or BAE67_RS05270.
- 20-hydroxycholesterol + H+ + NADPH + O2 -> 17Alpha,20Alpha-Dihydroxycholesterol + H2O + NADP+ in the cytosol. 20Alpha-Hydroxycholesterol, Hydrogen-Donor:Oxygen Oxidoreductase (17-Alpha-Hydroxylating) (EC 1.14.99.9), encoded by WP_000105636.1.

Genes: BAE67_RS02890, BAE67_RS11635, WP_000724173.1, BAE67_RS05270, WP_000105636.1